One subsystem of allOutput (diCenzo-GC/S_meliloti_pSymA_swapping), a genome-scale metabolic model of an organism or community that the file does not name: 227 reactions and 606 genes (part 3 of 3).
The model file names no subsystems; reactions are grouped by the subsystem or pathway that their identifiers have in BiGG, VMH, KEGG or MetaCyc, so a group may be only a fragment of its pathway.

- Ubiquinone-8 [cytosol] + 3 H+ [cytosol] + Formate [cytosol] -> 2 H+ [extracellular space] + CO2 [cytosol] + Ubiquinol-8 [cytosol]. formate dehydrogenase (quinone-8: 2 protons) (EC 1.2.2.1), encoded by Annotated_BL225C.CDS.10927 and Annotated_BL225C.CDS.10928 and Annotated_BL225C.CDS.10929 and Annotated_BL225C.CDS.10930.
- L-Phenylalanine [extracellular space] + H2O [cytosol] + ATP [cytosol] -> H+ [cytosol] + Phosphate [cytosol] + ADP [cytosol] + L-Phenylalanine [cytosol]. L-phenylalanine ABC transport, encoded by (smc02118 and smc02119 and smc02120 and smc02121) or (smc02118 and smc02119 and smc02120 and smc02121).
- L-Tyrosine [extracellular space] + H2O [cytosol] + ATP [cytosol] -> H+ [cytosol] + Phosphate [cytosol] + ADP [cytosol] + L-Tyrosine [cytosol]. L-tyrosine ABC transport, encoded by (smc02118 and smc02119 and smc02120 and smc02121) or (smc02118 and smc02119 and smc02120 and smc02121).
- Sucrose [extracellular space] + H2O [cytosol] + ATP [cytosol] -> H+ [cytosol] + Phosphate [cytosol] + Sucrose [cytosol] + ADP [cytosol]. Sucrose ABC transport, encoded by ((Annotated_BL225C.CDS.13062 and Annotated_BL225C.CDS.13061 and Annotated_BL225C.CDS.13060 and Annotated_BL225C.CDS.13059) or (smc03061 and smc03062 and smc03063 and smc03065)) or (((smb20325) and (smb20326) and (smb20327) and (smb20328)) or (smc03061 and smc03062 and smc03063 and smc03065)).
- D-Fructose [extracellular space] + H2O [cytosol] + ATP [cytosol] -> H+ [cytosol] + Phosphate [cytosol] + D-Fructose [cytosol] + ADP [cytosol]. D-fructose ABC transport, encoded by (smc02171 and smc02170 and smc02169) or (smc02171 and smc02170 and smc02169).
- L-Cysteine [extracellular space] + H2O [cytosol] + ATP [cytosol] -> H+ [cytosol] + Phosphate [cytosol] + ADP [cytosol] + L-Cysteine [cytosol]. L-cysteine ABC transport, encoded by (smc02118 and smc02119 and smc02120 and smc02121) or (smc02118 and smc02119 and smc02120 and smc02121).
- Glycerol [extracellular space] + H2O [cytosol] + ATP [cytosol] -> H+ [cytosol] + Phosphate [cytosol] + ADP [cytosol] + Glycerol [cytosol]. Glycerol ABC transport, encoded by (smc02514 and smc02515 and smc02516 and smc02517 and smc02518 and smc02519) or (smc02514 and smc02515 and smc02516 and smc02517 and smc02518 and smc02519).
- D-Alanine [extracellular space] + Na+ [extracellular space] -> Na+ [cytosol] + D-Alanine [cytosol]. D-alanine:sodium symport, encoded by smc04263 or smc04263.
- N-Acetyl-D-glucosamine [extracellular space] -> N-Acetyl-D-glucosamine [cytosol]. N-Acetyl-D-Glucosamine transport via diffusion, no gene assigned.
- Adenine [extracellular space] -> Adenine [cytosol]. Adenine transport via diffusion, no gene assigned.
- Acetoacetate [extracellular space] -> Acetoacetate [cytosol]. Acetoacetic Acid transport via diffusion, no gene assigned.
- Thymine [extracellular space] -> Thymine [cytosol]. Thymine transport via diffusion, no gene assigned.
- Agmatine [extracellular space] + H2O [cytosol] + ATP [cytosol] -> H+ [cytosol] + Phosphate [cytosol] + ADP [cytosol] + Agmatine [cytosol]. Agmatine ABC transport, encoded by (smc01652 and smc01653 and smc01654 and smc01655) or (smc01652 and smc01653 and smc01654 and smc01655).
- Glycogen [extracellular space] -> Glycogen [cytosol]. Glycogen transport via diffusion, no gene assigned.
- CELB [extracellular space] + H2O [cytosol] + ATP [cytosol] -> H+ [cytosol] + Phosphate [cytosol] + CELB [cytosol] + ADP [cytosol]. D-cellobiose ABC transport, encoded by (smc04256 and smc04257 and smc04258 and smc04259) or (smc04256 and smc04257 and smc04258 and smc04259).
- L-Lactate [extracellular space] -> L-Lactate [cytosol]. L-Lactic Acid transport via diffusion, no gene assigned.
- L-Threonine [extracellular space] + H2O [cytosol] + ATP [cytosol] -> H+ [cytosol] + Phosphate [cytosol] + ADP [cytosol] + L-Threonine [cytosol]. L-threonine ABC transport, encoded by (smc02118 and smc02119 and smc02120 and smc02121) or (smc02118 and smc02119 and smc02120 and smc02121).
- Aminoethanol [extracellular space] -> Aminoethanol [cytosol]. 2-Aminoethanol transport via diffusion, no gene assigned.
- Adenosine [extracellular space] -> Adenosine [cytosol]. Adenosine transport via diffusion, no gene assigned.
- Thymidine [extracellular space] -> Thymidine [cytosol]. Thymidine transport via diffusion, no gene assigned.
- D-Arabinose [extracellular space] + H2O [cytosol] + ATP [cytosol] -> H+ [cytosol] + Phosphate [cytosol] + ADP [cytosol] + D-Arabinose [cytosol]. D-arabinose ABC transport, encoded by Annotated_BL225C.CDS.11042 and Annotated_BL225C.CDS.11043 and Annotated_BL225C.CDS.11044 and Annotated_BL225C.CDS.11045.
- D-Glutamate [extracellular space] -> D-Glutamate [cytosol]. D-glutamic acid transport via diffusion, no gene assigned.
- Methanamine [extracellular space] -> Methanamine [cytosol]. Methylamine transport via diffusion, no gene assigned.
- Protocatechuate [extracellular space] + H2O [cytosol] + ATP [cytosol] -> H+ [cytosol] + Phosphate [cytosol] + ADP [cytosol] + Protocatechuate [cytosol]. Protocatechuate ABC transport, encoded by (Annotated_BL225C.CDS.13462 and Annotated_BL225C.CDS.13463 and Annotated_BL225C.CDS.13464 and Annotated_BL225C.CDS.13465 and Annotated_BL225C.CDS.13466) or ((smb20568) and (smb20787) and (smb20786) and (smb20785) and (smb20784)).
- Guanine [extracellular space] -> Guanine [cytosol]. Guanine transport via diffusion, no gene assigned.
- LACT [extracellular space] + H2O [cytosol] + ATP [cytosol] -> H+ [cytosol] + Phosphate [cytosol] + ADP [cytosol] + LACT [cytosol]. alpha-D-lactose ABC transport, encoded by (Annotated_BL225C.CDS.13375 and Annotated_BL225C.CDS.13374 and Annotated_BL225C.CDS.13373 and Annotated_BL225C.CDS.13371) or ((smb21652) and (smb21653) and (smb21654) and (smb20002)).
- L-Homoserine [extracellular space] + H2O [cytosol] + ATP [cytosol] -> H+ [cytosol] + Phosphate [cytosol] + ADP [cytosol] + L-Homoserine [cytosol]. Homoserine ABC transport, encoded by smc02219 and unknown genes.
- Inosine [extracellular space] -> Inosine [cytosol]. Inosine transport via diffusion, no gene assigned.
- Uridine [extracellular space] + H2O [cytosol] + ATP [cytosol] -> H+ [cytosol] + Phosphate [cytosol] + ADP [cytosol] + Uridine [cytosol]. Uridine ABC transport, encoded by (smc01823 and smc01825 and smc01826 and smc01827) or (smc01823 and smc01825 and smc01826 and smc01827).
- Citrulline [extracellular space] + H2O [cytosol] + ATP [cytosol] -> H+ [cytosol] + Phosphate [cytosol] + ADP [cytosol] + Citrulline [cytosol]. L-citrulline ABC transport, encoded by Annotated_BL225C.CDS.12711 and Annotated_BL225C.CDS.12710 and Annotated_BL225C.CDS.12709 and unknown gene.
- GLUM [extracellular space] + H2O [cytosol] + ATP [cytosol] -> H+ [cytosol] + Phosphate [cytosol] + ADP [cytosol] + GLUM [cytosol]. D-glucosamine ABC transport, encoded by ((Annotated_BL225C.CDS.12674 and Annotated_BL225C.CDS.12673 and Annotated_BL225C.CDS.12672 and Annotated_BL225C.CDS.12671) or (Annotated_BL225C.CDS.12668 and Annotated_BL225C.CDS.12665 and Annotated_BL225C.CDS.12664 and Annotated_BL225C.CDS.12663) or unknown gene) or (((smb21135) and (smb21136) and (smb21137) and (smb21138)) or ((smb21216) and (smb21219) and (smb21220) and (smb21221)) or unknown gene).
- GABA [extracellular space] -> GABA [cytosol]. gamma-Amino Butyric Acid transport via diffusion, no gene assigned.
- Urate [extracellular space] -> Urate [cytosol]. Urate transport via diffusion, no gene assigned.
- Guanosine [extracellular space] -> Guanosine [cytosol]. Guanosine transport via diffusion, no gene assigned.
- Histamine [extracellular space] -> Histamine [cytosol]. Histamine transport via diffusion, no gene assigned.
- D-Mannitol [extracellular space] + H2O [cytosol] + ATP [cytosol] -> H+ [cytosol] + Phosphate [cytosol] + ADP [cytosol] + D-Mannitol [cytosol]. D-mannitol ABC transport, encoded by (smc02514 and smc02515 and smc02516 and smc02517 and smc02518 and smc02519) or (smc02514 and smc02515 and smc02516 and smc02517 and smc02518 and smc02519).
- D-Aspartate [extracellular space] -> D-Aspartate [cytosol]. D-aspartic acid transport via diffusion, no gene assigned.
- 5-Aminopentanoate [extracellular space] -> 5-Aminopentanoate [cytosol]. 5-Aminovaleric acid transport via diffusion, no gene assigned.
- Cytidine [extracellular space] -> Cytidine [cytosol]. Cytidine transport via diffusion, no gene assigned.
- Tyramine [extracellular space] -> Tyramine [cytosol]. Tyramine transport via diffusion, no gene assigned.
- Formamide [extracellular space] -> Formamide [cytosol]. Formamide transport via diffusion, no gene assigned.
- Melitose [extracellular space] + H2O [cytosol] + ATP [cytosol] -> H+ [cytosol] + Phosphate [cytosol] + ADP [cytosol] + Melitose [cytosol]. D-raffinose ABC transport, encoded by (Annotated_BL225C.CDS.13384 and Annotated_BL225C.CDS.13383 and Annotated_BL225C.CDS.13382 and Annotated_BL225C.CDS.13381) or ((smb21644) and (smb21645) and (smb21646) and (smb21647)).
- Phycite [extracellular space] + H2O [cytosol] + ATP [cytosol] -> H+ [cytosol] + Phosphate [cytosol] + ADP [cytosol] + Phycite [cytosol]. I-erythritol ABC transport, encoded by (smc01624 and smc01625 and smc01626 and smc01627 and smc01628) or (smc01624 and smc01625 and smc01626 and smc01627 and smc01628).
- N-Acetyl-D-mannosamine [extracellular space] -> N-Acetyl-D-mannosamine [cytosol]. N-Acetyl-D-mannosamine transport via diffusion, no gene assigned.
- D-Lysine [extracellular space] -> D-Lysine [cytosol]. D-lysine transport via diffusion, no gene assigned.
- Sorbitol [extracellular space] + H2O [cytosol] + ATP [cytosol] -> H+ [cytosol] + Phosphate [cytosol] + ADP [cytosol] + Sorbitol [cytosol]. D-sorbitol ABC transport, encoded by (smc01624 and smc01625 and smc01626 and smc01627 and smc01628) or (smc01624 and smc01625 and smc01626 and smc01627 and smc01628).
- D-Tagatose [extracellular space] + H2O [cytosol] + ATP [cytosol] -> H+ [cytosol] + Phosphate [cytosol] + ADP [cytosol] + D-Tagatose [cytosol]. D-tagatose ABC transport, encoded by ((Annotated_BL225C.CDS.10867 and Annotated_BL225C.CDS.10868 and Annotated_BL225C.CDS.10869 and Annotated_BL225C.CDS.10870) or (Annotated_BL225C.CDS.13682 and Annotated_BL225C.CDS.13681 and Annotated_BL225C.CDS.13680) or (Annotated_BL225C.CDS.12445 and Annotated_BL225C.CDS.12444 and Annotated_BL225C.CDS.12443)) or (((smb21421) and (smb21422) and (smb21423)) or ((smb21375) and (smb21376) and (smb21377))).
- Ethylamine [extracellular space] -> Ethylamine [cytosol]. Ethylamine transport via diffusion, no gene assigned.
- Gynesine [extracellular space] + H2O [cytosol] + ATP [cytosol] -> H+ [cytosol] + Phosphate [cytosol] + ADP [cytosol] + Gynesine [cytosol]. Trigonelline ABC transport, encoded by Annotated_BL225C.CDS.11516 and Annotated_BL225C.CDS.11517 and Annotated_BL225C.CDS.11518 and Annotated_BL225C.CDS.11519.
- L-Fucose [extracellular space] + H2O [cytosol] + ATP [cytosol] -> H+ [cytosol] + Phosphate [cytosol] + ADP [cytosol] + L-Fucose [cytosol]. L-fucose ABC transport, encoded by ((smc02774 and smc02773 and smc02772) or (Annotated_BL225C.CDS.12704 and Annotated_BL225C.CDS.12703 and Annotated_BL225C.CDS.12702 and Annotated_BL225C.CDS.12701) or (Annotated_BL225C.CDS.12949 and Annotated_BL225C.CDS.12948 and Annotated_BL225C.CDS.12947) or (Annotated_BL225C.CDS.11042 and Annotated_BL225C.CDS.11043 and Annotated_BL225C.CDS.11044 and Annotated_BL225C.CDS.11045)) or ((smc02774 and smc02773 and smc02772) or ((smb21103) and (smb21104) and (smb21105) and (smb21106)) or ((smb20442) and (smb20443) and (smb20444))).
- (R)-3-Hydroxybutanoate [extracellular space] -> (R)-3-Hydroxybutanoate [cytosol]. (R)-3-hydroxybutyric acid transport via diffusion, no gene assigned.
- N-Acetyl-D-chondrosamine [extracellular space] -> N-Acetyl-D-chondrosamine [cytosol]. N-Acetyl-D-Galactosamine transport via diffusion, no gene assigned.
- trans-4-Hydroxy-L-proline [extracellular space] + H2O [cytosol] + ATP [cytosol] -> H+ [cytosol] + Phosphate [cytosol] + ADP [cytosol] + trans-4-Hydroxy-L-proline [cytosol]. trans-4-hydroxy-L-proline ABC transport, encoded by (Annotated_BL225C.CDS.13118 and Annotated_BL225C.CDS.13117 and Annotated_BL225C.CDS.13116 and Annotated_BL225C.CDS.13115) or ((smb20263) and (smb20264) and (smb20265) and (smb20266)).
- Salicin [extracellular space] + H2O [cytosol] + ATP [cytosol] -> H+ [cytosol] + Phosphate [cytosol] + Salicin [cytosol] + ADP [cytosol]. Salicin ABC transport, encoded by (smc04256 and smc04257 and smc04258 and smc04259) or (smc04256 and smc04257 and smc04258 and smc04259).
- Stachyose [extracellular space] -> Stachyose [cytosol]. Stachyose transport via diffusion, no gene assigned.
- Dulcose [extracellular space] + H2O [cytosol] + ATP [cytosol] -> H+ [cytosol] + Phosphate [cytosol] + ADP [cytosol] + Dulcose [cytosol]. Dulcitol ABC transport, encoded by ((smc01496 and smc01497 and smc01498 and smc01499) or (Annotated_BL225C.CDS.12445 and Annotated_BL225C.CDS.12444 and Annotated_BL225C.CDS.12443)) or ((smc01496 and smc01497 and smc01498 and smc01499) or ((smb21375) and (smb21376) and (smb21377))).
- Palatinose [extracellular space] + H2O [cytosol] + ATP [cytosol] -> H+ [cytosol] + Phosphate [cytosol] + ADP [cytosol] + Palatinose [cytosol]. Palatinose ABC transport, encoded by (Annotated_BL225C.CDS.13062 and Annotated_BL225C.CDS.13061 and Annotated_BL225C.CDS.13060 and Annotated_BL225C.CDS.13059) or ((smb20325) and (smb20326) and (smb20327) and (smb20328)).
- Xanthosine [extracellular space] -> Xanthosine [cytosol]. Xanthosine transport via diffusion, no gene assigned.
- 5-Oxoproline [extracellular space] -> 5-Oxoproline [cytosol]. L-Pyroglutamic Acid transport via diffusion, no gene assigned.
- D-Lyxitol [extracellular space] -> D-Lyxitol [cytosol]. D-arabitol transport via diffusion, no gene assigned.
- D-Chondrosamine [extracellular space] + H2O [cytosol] + ATP [cytosol] -> H+ [cytosol] + Phosphate [cytosol] + ADP [cytosol] + D-Chondrosamine [cytosol]. D-galactosamine ABC transport, encoded by ((Annotated_BL225C.CDS.12674 and Annotated_BL225C.CDS.12673 and Annotated_BL225C.CDS.12672 and Annotated_BL225C.CDS.12671) or (Annotated_BL225C.CDS.12668 and Annotated_BL225C.CDS.12665 and Annotated_BL225C.CDS.12664 and Annotated_BL225C.CDS.12663)) or (((smb21135) and (smb21136) and (smb21137) and (smb21138)) or ((smb21216) and (smb21219) and (smb21220) and (smb21221))).
- Epsilcapramine [extracellular space] -> Epsilcapramine [cytosol]. 6-Aminocaproic acid transport via diffusion, no gene assigned.
- cis-4-Hydroxy-D-proline [extracellular space] + H2O [cytosol] + ATP [cytosol] -> H+ [cytosol] + Phosphate [cytosol] + ADP [cytosol] + cis-4-Hydroxy-D-proline [cytosol]. cis-4-hydroxy-D-proline ABC transport, encoded by (Annotated_BL225C.CDS.13118 and Annotated_BL225C.CDS.13117 and Annotated_BL225C.CDS.13116 and Annotated_BL225C.CDS.13115) or ((smb20263) and (smb20264) and (smb20265) and (smb20266)).
- D-Mannosamine [extracellular space] -> D-Mannosamine [cytosol]. Mannosamine transport via diffusion, no gene assigned.
- Methyl beta-D-galactoside [extracellular space] + H2O [cytosol] + ATP [cytosol] -> H+ [cytosol] + Phosphate [cytosol] + ADP [cytosol] + Methyl beta-D-galactoside [cytosol]. Methyl beta-D-galactopyranoside ABC transport, encoded by ((Annotated_BL225C.CDS.12345 and Annotated_BL225C.CDS.12344 and Annotated_BL225C.CDS.12343) or (Annotated_BL225C.CDS.13375 and Annotated_BL225C.CDS.13374 and Annotated_BL225C.CDS.13373 and Annotated_BL225C.CDS.13371)) or (((smb20929) and (smb20930) and (smb20931)) or ((smb21652) and (smb21653) and (smb21654) and (smb20002))).
- Phenethylamine [extracellular space] -> Phenethylamine [cytosol]. Phenylethylamine transport via diffusion, no gene assigned.
- Melibiose [extracellular space] + H2O [cytosol] + ATP [cytosol] -> H+ [cytosol] + Phosphate [cytosol] + ADP [cytosol] + Melibiose [cytosol]. D-melibiose ABC transport, encoded by (Annotated_BL225C.CDS.13384 and Annotated_BL225C.CDS.13383 and Annotated_BL225C.CDS.13382 and Annotated_BL225C.CDS.13381) or ((smb21644) and (smb21645) and (smb21646) and (smb21647)).
- Acetamide [extracellular space] -> Acetamide [cytosol]. Acetamide transport via diffusion, no gene assigned.
- D-Psicose [extracellular space] + H2O [cytosol] + ATP [cytosol] -> H+ [cytosol] + Phosphate [cytosol] + ADP [cytosol] + D-Psicose [cytosol]. Psicose ABC transport, encoded by (Annotated_BL225C.CDS.12914 and Annotated_BL225C.CDS.12913 and Annotated_BL225C.CDS.12912 and Annotated_BL225C.CDS.12911) or ((smb20484) and (smb20485) and (smb20486) and (smb20487)).
- Biuret [extracellular space] -> Biuret [cytosol]. Biuret transport via diffusion, no gene assigned.
- Lactulose [extracellular space] + H2O [cytosol] + ATP [cytosol] -> H+ [cytosol] + Phosphate [cytosol] + ADP [cytosol] + Lactulose [cytosol]. Lactulose ABC transport, encoded by ((Annotated_BL225C.CDS.12345 and Annotated_BL225C.CDS.12344 and Annotated_BL225C.CDS.12343) or (Annotated_BL225C.CDS.13375 and Annotated_BL225C.CDS.13374 and Annotated_BL225C.CDS.13373 and Annotated_BL225C.CDS.13371)) or (((smb20929) and (smb20930) and (smb20931)) or ((smb21652) and (smb21653) and (smb21654) and (smb20002))).
- Gentiobiose [extracellular space] + H2O [cytosol] + ATP [cytosol] -> H+ [cytosol] + Phosphate [cytosol] + Gentiobiose [cytosol] + ADP [cytosol]. Gentiobiose ABC transport, encoded by (smc04256 and smc04257 and smc04258 and smc04259) or (smc04256 and smc04257 and smc04258 and smc04259).
- Dextrin [extracellular space] + H2O [cytosol] + ATP [cytosol] -> H+ [cytosol] + Phosphate [cytosol] + ADP [cytosol] + Dextrin [cytosol]. Dextrin ABC transport, encoded by (smc04393 and smc04394 and smc04395 and smc04396) or (smc04393 and smc04394 and smc04395 and smc04396).
- Pectin [extracellular space] -> Pectin [cytosol]. Pectin transport via diffusion, no gene assigned.
- b-Methyl-D-Glucoside [extracellular space] -> b-Methyl-D-Glucoside [cytosol]. b-Methyl-D-Glucoside transport via diffusion, no gene assigned.
- Laminarin [extracellular space] -> Laminarin [cytosol]. Laminarin transport via diffusion, no gene assigned.
- Ribitol [extracellular space] + H2O [cytosol] + ATP [cytosol] -> H+ [cytosol] + Phosphate [cytosol] + ADP [cytosol] + Ribitol [cytosol]. Adonitol ABC transport, encoded by (smc01624 and smc01625 and smc01626 and smc01627 and smc01628) or (smc01624 and smc01625 and smc01626 and smc01627 and smc01628).
- L-Lyxitol [extracellular space] + H2O [cytosol] + ATP [cytosol] -> H+ [cytosol] + Phosphate [cytosol] + ADP [cytosol] + L-Lyxitol [cytosol]. L-arabitol ABC transport, encoded by (smc01624 and smc01625 and smc01626 and smc01627 and smc01628) or (smc01624 and smc01625 and smc01626 and smc01627 and smc01628).
- D-Proline [extracellular space] + H2O [cytosol] + ATP [cytosol] -> H+ [cytosol] + Phosphate [cytosol] + ADP [cytosol] + D-Proline [cytosol]. D-proline ABC transport, encoded by (Annotated_BL225C.CDS.13118 and Annotated_BL225C.CDS.13117 and Annotated_BL225C.CDS.13116 and Annotated_BL225C.CDS.13115) or ((smb20263) and (smb20264) and (smb20265) and (smb20266)).
- Ectoine [extracellular space] + H2O [cytosol] + ATP [cytosol] -> H+ [cytosol] + Phosphate [cytosol] + ADP [cytosol] + Ectoine [cytosol]. L-Ectoine ABC transport, encoded by (Annotated_BL225C.CDS.12960 and Annotated_BL225C.CDS.12959 and Annotated_BL225C.CDS.12958 and Annotated_BL225C.CDS.12957) or ((smb20427) and (smb20428) and (smb20429) and (smb20430)).
- 5-Hydroxyectoine [extracellular space] + H2O [cytosol] + ATP [cytosol] -> H+ [cytosol] + Phosphate [cytosol] + ADP [cytosol] + 5-Hydroxyectoine [cytosol]. Hydroxyectoine ABC transport, encoded by (Annotated_BL225C.CDS.12960 and Annotated_BL225C.CDS.12959 and Annotated_BL225C.CDS.12958 and Annotated_BL225C.CDS.12957) or ((smb20427) and (smb20428) and (smb20429) and (smb20430)).
- L-Rhamnose [extracellular space] + H2O [cytosol] + ATP [cytosol] -> H+ [cytosol] + Phosphate [cytosol] + ADP [cytosol] + L-Rhamnose [cytosol]. L-rhamnose ABC transport, encoded by (smc02324 and smc02325 and smc03000 and smc03001 and smc03003) or (smc02324 and smc02325 and smc03000 and smc03001 and smc03003).
- Ciliatine [extracellular space] + H2O [cytosol] + ATP [cytosol] -> H+ [cytosol] + Phosphate [cytosol] + ADP [cytosol] + Ciliatine [cytosol]. 2-aminoethylphosphonate ABC transport, encoded by ((Annotated_BL225C.CDS.12547 and Annotated_BL225C.CDS.12548 and Annotated_BL225C.CDS.12549 and Annotated_BL225C.CDS.12550) or unknown gene) or (((smb21177) and (smb21176) and (smb21175) and (smb21174)) or unknown gene).
- N2 [extracellular space] <-> N2 [cytosol]. N2 gas transport by diffusion, no gene assigned.
- Cbl [extracellular space] <-> Cbl [cytosol]. cob(I)alamine transport by diffusion, no gene assigned.
- Homocitrate [extracellular space] + H2O [cytosol] + ATP [cytosol] -> H+ [cytosol] + Phosphate [cytosol] + ADP [cytosol] + Homocitrate [cytosol]. Homocitrate ABC transport, encoded by unknown gene.
- H2 [cytosol] -> H2 [extracellular space]. H2 diffusion out, no gene assigned.
- Mn2+ [extracellular space] + H2O [cytosol] + ATP [cytosol] -> Mn2+ [cytosol] + H+ [cytosol] + Phosphate [cytosol] + ADP [cytosol]. Manganese-ABC transport (EC 3.6.3.35, 3.A.1.15.-, 7.2.2.c), encoded by (smc02508 and smc02507 and smc02509 and smc02506) or ((smc02508 and smc02507 and smc02509 and smc02506)).
- H+ [extracellular space] + Mn2+ [cytosol] <-> Mn2+ [extracellular space] + H+ [cytosol]. manganese (Mn+2) transport out via proton antiport (periplasm), encoded by smc02724 or smc02724.
- Zn2+ [extracellular space] + H2O [cytosol] + ATP [cytosol] -> Zn2+ [cytosol] + H+ [cytosol] + Phosphate [cytosol] + ADP [cytosol]. Zinc-ABC transport (EC 3.A.1.15.-, 7.2.2.s), encoded by (smc04244 and smc04245 and smc04243) or ((smc04244 and smc04245 and smc04243)).
- H+ [extracellular space] + K+ [extracellular space] + Zn2+ [cytosol] <-> Zn2+ [extracellular space] + K+ [cytosol] + H+ [cytosol]. ZN2t4, encoded by smc04167 or (smc04167).
- D-Ribose [extracellular space] + H2O [cytosol] + ATP [cytosol] -> H+ [cytosol] + Phosphate [cytosol] + ADP [cytosol] + D-Ribose [cytosol]. D-Ribose ABC transport (EC 3.6.3.17), encoded by ((Annotated_BL225C.CDS.13071 or Annotated_BL225C.CDS.12474 or Annotated_BL225C.CDS.13036) and (Annotated_BL225C.CDS.11794 or Annotated_BL225C.CDS.13356 or Annotated_BL225C.CDS.12889 or Annotated_BL225C.CDS.10726 or Annotated_BL225C.CDS.12254 or Annotated_BL225C.CDS.12475 or Annotated_BL225C.CDS.13509 or Annotated_BL225C.CDS.11083 or Annotated_BL225C.CDS.13034 or Annotated_BL225C.CDS.12893 or Annotated_BL225C.CDS.13554) and (Annotated_BL225C.CDS.12912 or Annotated_BL225C.CDS.13508 or smc02452 or Annotated_BL225C.CDS.13033 or Annotated_BL225C.CDS.11043 or smc02031 or Annotated_BL225C.CDS.11795 or smc03814 or Annotated_BL225C.CDS.11084 or Annotated_BL225C.CDS.13069 or Annotated_BL225C.CDS.13249 or Annotated_BL225C.CDS.10725 or Annotated_BL225C.CDS.13751 or Annotated_BL225C.CDS.6411 or Annotated_BL225C.CDS.13555 or Annotated_BL225C.CDS.12255 or smc02019 or smb20621 or Annotated_BL225C.CDS.12345 or Annotated_BL225C.CDS.12477)) or ((((smb20316) or (smb21345) or (smb20349)) and ((smb20017) or (smb20507) or (smb20855) or (smb21344) or (smb20718) or (smb20351) or (smb20503) or (smb20673)) and ((smb20486) or (smb20719) or smc02452 or (smb20352) or smc02031 or smc03814 or (smb20318) or (smb20125) or (smb20903) or (smb20315) or (smb20672) or (smb20854) or smc02019 or (smb20929) or (smb21342)))).
- H2O [cytosol] + ATP [cytosol] + D-Ribose [cytosol] -> D-Ribose [extracellular space] + H+ [cytosol] + Phosphate [cytosol] + ADP [cytosol]. D-ribose transport out via ABC system (EC 3.A.1.2.-), encoded by ((Annotated_BL225C.CDS.13071 or Annotated_BL225C.CDS.12474 or Annotated_BL225C.CDS.13036) and (Annotated_BL225C.CDS.11794 or Annotated_BL225C.CDS.13356 or Annotated_BL225C.CDS.12889 or Annotated_BL225C.CDS.10726 or Annotated_BL225C.CDS.12254 or Annotated_BL225C.CDS.12475 or Annotated_BL225C.CDS.13509 or Annotated_BL225C.CDS.11083 or Annotated_BL225C.CDS.13034 or Annotated_BL225C.CDS.12893 or Annotated_BL225C.CDS.13554) and (Annotated_BL225C.CDS.12912 or Annotated_BL225C.CDS.13508 or smc02452 or Annotated_BL225C.CDS.13033 or Annotated_BL225C.CDS.11043 or smc02031 or Annotated_BL225C.CDS.11795 or smc03814 or Annotated_BL225C.CDS.11084 or Annotated_BL225C.CDS.13069 or Annotated_BL225C.CDS.13249 or Annotated_BL225C.CDS.10725 or Annotated_BL225C.CDS.13751 or Annotated_BL225C.CDS.6411 or Annotated_BL225C.CDS.13555 or Annotated_BL225C.CDS.12255 or smc02019 or smb20621 or Annotated_BL225C.CDS.12345 or Annotated_BL225C.CDS.12477)) or ((((smb20316) or (smb21345) or (smb20349)) and ((smb20017) or (smb20507) or (smb20855) or (smb21344) or (smb20718) or (smb20351) or (smb20503) or (smb20673)) and ((smb20486) or (smb20719) or smc02452 or (smb20352) or smc02031 or smc03814 or (smb20318) or (smb20125) or (smb20903) or (smb20315) or (smb20672) or (smb20854) or smc02019 or (smb20929) or (smb21342)))).
- H+ [extracellular space] + L-Lysine [cytosol] <-> L-Lysine [extracellular space] + H+ [cytosol]. LYSt3r, encoded by smc01425 or (smc01425).
- L-Lysine [extracellular space] + H2O [cytosol] + ATP [cytosol] -> H+ [cytosol] + Phosphate [cytosol] + ADP [cytosol] + L-Lysine [cytosol]. L-lysine ABC transport (EC 3.6.3.21), encoded by Annotated_BL225C.CDS.10985 and Annotated_BL225C.CDS.10986 and Annotated_BL225C.CDS.10987 and Annotated_BL225C.CDS.10988 and Annotated_BL225C.CDS.10989.
- H2O [cytosol] + ATP [cytosol] + Cu2+ [cytosol] -> Cu2+ [extracellular space] + H+ [cytosol] + Phosphate [cytosol] + ADP [cytosol]. Copper export via ATPase (EC 3.6.3.-, 3.6.3.4, 3.A.3.-.-), encoded by (Annotated_BL225C.CDS.11264) or ((Annotated_BL225C.CDS.11503 or Annotated_BL225C.CDS.10634 or Annotated_BL225C.CDS.11502)).
- Cu2+ [extracellular space] + H2O [cytosol] + ATP [cytosol] -> H+ [cytosol] + Phosphate [cytosol] + ADP [cytosol] + Cu2+ [cytosol]. Copper transport via ABC system, encoded by (Annotated_BL225C.CDS.11264) or ((Annotated_BL225C.CDS.11503 or Annotated_BL225C.CDS.10634 or Annotated_BL225C.CDS.11502)).
- Ornithine [extracellular space] + H2O [cytosol] + ATP [cytosol] -> H+ [cytosol] + Phosphate [cytosol] + ADP [cytosol] + Ornithine [cytosol]. L-ornithine ABC transport (EC 3.6.3.21), encoded by (smc02118 and smc02119 and smc02120 and smc02121) or (smc02118 and smc02119 and smc02120 and smc02121).
- L-Arginine [extracellular space] + Ornithine [cytosol] <-> Ornithine [extracellular space] + L-Arginine [cytosol]. arginine/ornithine antiporter, encoded by Annotated_BL225C.CDS.12106 or Annotated_BL225C.CDS.12107.
- Co2+ [cytosol] <-> Co2+ [extracellular space]. cobalt transport in/out via permease (no H+), encoded by (smc00874 or smc00399) or ((smc00874 or smc00399) or (Annotated_BL225C.CDS.10803 or Annotated_BL225C.CDS.4643)).
- Co2+ [extracellular space] + H2O [cytosol] + ATP [cytosol] -> Co2+ [cytosol] + H+ [cytosol] + Phosphate [cytosol] + ADP [cytosol]. Cobalt ABC transport, encoded by (Annotated_BL225C.CDS.13316 and Annotated_BL225C.CDS.13315 and Annotated_BL225C.CDS.13314) or ((smb20056) and (smb20057) and (smb20058)).

Subsystem: Transport